P1_D11 (Mvgnu/glyclact): Purine and Pyrimidine Biosynthesis
Organism: an organism or community that the file does not name
27 reactions and 29 genes.
The model file names no subsystems; reactions are grouped by the subsystem or pathway that their identifiers have in BiGG, VMH, KEGG or MetaCyc, so a group may be only a fragment of its pathway.

- 5-amino-1-(5-phospho-D-ribosyl)imidazole-4-carboxylate <=> 5-phosphoribosyl-5-carboxyaminoimidazole in the cytosol. Phosphoribosylaminoimidazole carboxylase (mutase rxn) (EC 5.4.99.18), encoded by IFHBDIEI_01039. Rhea 13193, 13194; KEGG R07405; MetaNetX MNXR95645.
- L-Aspartate + Carbamoyl phosphate => N-Carbamoyl-L-aspartate + H+ + Phosphate in the cytosol. Aspartate carbamoyltransferase (EC 2.1.3.2), encoded by IFHBDIEI_03960 or (IFHBDIEI_03959 and IFHBDIEI_03960). Rhea 20013, 20014; KEGG R01397; MetaNetX MNXR96080.
- (S)-Dihydroorotate + H2O <=> N-Carbamoyl-L-aspartate + H+ in the cytosol. Dihydroorotase (EC 3.5.2.3), encoded by IFHBDIEI_03799 or IFHBDIEI_03924. Rhea 24296, 24297; KEGG R01993; MetaNetX MNXR97428.
- ATP + L-Glutamine + H2O + UTP => ADP + CTP + L-Glutamate + 2 H+ + Phosphate in the cytosol. CTP synthase (glutamine) (EC 6.3.4.2), encoded by IFHBDIEI_00423 or IFHBDIEI_03753. Rhea 26426, 26427; KEGG R00573; MetaNetX MNXR96945.
- (S)-Dihydroorotate + Ubiquinone-8 => Orotate + Ubiquinol-8 in the cytosol. Dihydoorotic acid dehydrogenase (quinone8), encoded by IFHBDIEI_01520. Rhea 28687, 28688; MetaNetX MNXR97418.
- Orotidine 5'-phosphate + Diphosphate <=> Orotate + 5-Phospho-alpha-D-ribose 1-diphosphate in the cytosol. Orotate phosphoribosyltransferase (EC 2.4.2.10), encoded by IFHBDIEI_03342. Rhea 10380, 10381; KEGG R01870; MetaNetX MNXR102231.
- L-Glutamine + H2O + 5-Phospho-alpha-D-ribose 1-diphosphate => L-Glutamate + Diphosphate + 5-Phospho-beta-D-ribosylamine in the cytosol. Glutamine phosphoribosyldiphosphate amidotransferase (EC 2.4.2.14), encoded by IFHBDIEI_02447. Rhea 14905, 14906; KEGG R01072; MetaNetX MNXR100287.
- ATP + Glycine + 5-Phospho-beta-D-ribosylamine <=> ADP + N1-(5-Phospho-D-ribosyl)glycinamide + H+ + Phosphate in the cytosol. Phosphoribosylglycinamide synthase (EC 6.3.4.13), encoded by IFHBDIEI_04456. KEGG R04144; MetaNetX MNXR103139.
- 10-Formyltetrahydrofolate + N1-(5-Phospho-D-ribosyl)glycinamide <=> N2-Formyl-N1-(5-phospho-D-ribosyl)glycinamide + H+ + 5,6,7,8-Tetrahydrofolate in the cytosol. Phosphoribosylglycinamide formyltransferase (EC 2.1.2.2), encoded by IFHBDIEI_02766. Rhea 15053, 15054; KEGG R04325; MetaNetX MNXR99623.
- ATP + N2-Formyl-N1-(5-phospho-D-ribosyl)glycinamide + L-Glutamine + H2O => ADP + 2-(Formamido)-N1-(5-phospho-D-ribosyl)acetamidine + L-Glutamate + 2 H+ + Phosphate in the cytosol. Phosphoribosylformylglycinamidine synthase (EC 6.3.5.3), encoded by IFHBDIEI_02700. Rhea 17129, 17130; MetaNetX MNXR138721.
- ATP + 2-(Formamido)-N1-(5-phospho-D-ribosyl)acetamidine => ADP + 5-amino-1-(5-phospho-D-ribosyl)imidazole + H+ + Phosphate in the cytosol. Phosphoribosylaminoimidazole synthase (EC 6.3.3.1), encoded by IFHBDIEI_02767. Rhea 23032, 23033; MetaNetX MNXR138720.
- 5-amino-1-(5-phospho-D-ribosyl)imidazole + ATP + Bicarbonate => 5-phosphoribosyl-5-carboxyaminoimidazole + ADP + H+ + Phosphate in the cytosol. Phosphoribosylaminoimidazole carboxylase (EC 6.3.4.18), encoded by IFHBDIEI_01040. Rhea 19317, 19318; MetaNetX MNXR95644.
- 10-Formyltetrahydrofolate + 5-Amino-1-(5-Phospho-D-ribosyl)imidazole-4-carboxamide <=> 5-Formamido-1-(5-phospho-D-ribosyl)imidazole-4-carboxamide + 5,6,7,8-Tetrahydrofolate in the cytosol. Phosphoribosylaminoimidazolecarboxamide formyltransferase (EC 2.1.2.3), encoded by IFHBDIEI_04457. Rhea 22192, 22193; KEGG R04560; MetaNetX MNXR95639.
- H2O + IMP <=> 5-Formamido-1-(5-phospho-D-ribosyl)imidazole-4-carboxamide in the cytosol. IMP cyclohydrolase (EC 2.1.2.3, 3.5.4.10), encoded by IFHBDIEI_04457. Rhea 18445, 18446; KEGG R01127; MetaNetX MNXR100783.
- ATP + Formate + N1-(5-Phospho-D-ribosyl)glycinamide => ADP + N2-Formyl-N1-(5-phospho-D-ribosyl)glycinamide + H+ + Phosphate in the cytosol. GAR transformylase-T (EC 2.1.2.-), encoded by IFHBDIEI_00803. Rhea 24829, 24830; KEGG R06974; MetaNetX MNXR100042.
- (S)-Dihydroorotate + Menaquinone 8 => Menaquinol 8 + Orotate in the cytosol. Dihydroorotic acid (menaquinone-8), encoded by IFHBDIEI_01520. Rhea 29199, 29200; MetaNetX MNXR97421.
- H+ + Orotidine 5'-phosphate => CO2 + UMP in the cytosol. Orotidine-5'-phosphate decarboxylase (EC 4.1.1.23), encoded by IFHBDIEI_00055. Rhea 11596, 11597; KEGG R00965; MetaNetX MNXR102190.
- 5-amino-1-(5-phospho-D-ribosyl)imidazole-4-carboxylate + L-Aspartate + ATP => (S)-2-[5-Amino-1-(5-phospho-D-ribosyl)imidazole-4-carboxamido]succinate + ADP + H+ + Phosphate in the cytosol. Phosphoribosylaminoimidazolesuccinocarboxamide synthase (EC 6.3.2.6), encoded by IFHBDIEI_02787. Rhea 22628, 22629; KEGG R04591; MetaNetX MNXR108987.
- (S)-2-[5-Amino-1-(5-phospho-D-ribosyl)imidazole-4-carboxamido]succinate <=> 5-Amino-1-(5-Phospho-D-ribosyl)imidazole-4-carboxamide + Fumarate in the cytosol. Adenylosuccinate lyase (EC 4.3.2.2), encoded by IFHBDIEI_03642. Rhea 23920, 23921; KEGG R04559; MetaNetX MNXR108966.
- N6-(1,2-Dicarboxyethyl)-AMP <=> AMP + Fumarate in the cytosol. Adenylsuccinate lyase (EC 4.3.2.2), encoded by IFHBDIEI_03642. Rhea 16853, 16854; KEGG R01083; MetaNetX MNXR95493.
- ATP + Pseudouridine => ADP + H+ + Pseudouridine 5 phosphate in the cytosol. Pseudouridine kinase, no gene assigned.
- Alpha-D-Ribose 5-phosphate + Uracil <=> H2O + Pseudouridine 5 phosphate in the cytosol. YUMP synthetase, encoded by IFHBDIEI_04412 or (IFHBDIEI_00042 and IFHBDIEI_02383). MetaNetX MNXR103310.
- L-Aspartate + GTP + IMP => N6-(1,2-Dicarboxyethyl)-AMP + GDP + 2 H+ + Phosphate in the cytosol. Adenylosuccinate synthase (EC 6.3.4.4), encoded by IFHBDIEI_03886. Rhea 15753, 15754; KEGG R01135; MetaNetX MNXR95495.
- GMP + 2 H+ + NADPH => IMP + NADP+ + Ammonium in the cytosol. GMP reductase (EC 1.7.1.7), encoded by IFHBDIEI_03057. Rhea 17185, 17186; KEGG R01134; MetaNetX MNXR100382.
- H2O + IMP + NAD+ => H+ + NADH + Xanthosine 5'-phosphate in the cytosol. IMP dehydrogenase (EC 1.1.1.205), encoded by IFHBDIEI_02292 or IFHBDIEI_02736. Rhea 11708, 11709; KEGG R01130; MetaNetX MNXR100830.
- ATP + Ammonium + Xanthosine 5'-phosphate => AMP + GMP + 2 H+ + Diphosphate in the cytosol. GMP synthase (EC 6.3.5.2), encoded by IFHBDIEI_02737 or IFHBDIEI_03693. Rhea 18301, 18302; KEGG R01230; MetaNetX MNXR100383.
- ATP + L-Glutamine + H2O + Xanthosine 5'-phosphate => AMP + L-Glutamate + GMP + 2 H+ + Diphosphate in the cytosol. GMP synthase (EC 6.3.5.2), encoded by IFHBDIEI_02737 or IFHBDIEI_03693. Rhea 11680, 11681; KEGG R01231; MetaNetX MNXR100384.

Genes: IFHBDIEI_03642, IFHBDIEI_03886, IFHBDIEI_04457, IFHBDIEI_01040, IFHBDIEI_01039, IFHBDIEI_03960, IFHBDIEI_03959, IFHBDIEI_00423, IFHBDIEI_03753, IFHBDIEI_01520, IFHBDIEI_03799, IFHBDIEI_03924, IFHBDIEI_02766, IFHBDIEI_00803, IFHBDIEI_02447, IFHBDIEI_03057, IFHBDIEI_02737, IFHBDIEI_03693, IFHBDIEI_02292, IFHBDIEI_02736, IFHBDIEI_00055, IFHBDIEI_03342, IFHBDIEI_04456, IFHBDIEI_02767, IFHBDIEI_02787, IFHBDIEI_02700, IFHBDIEI_04412, IFHBDIEI_00042, IFHBDIEI_02383